Pathway: Protein export - Streptococcus pneumoniae SPN994039 (serotype 3)
KEGG pathway spno03060
Organism: Streptococcus pneumoniae SPN994039 (serotype 3) (Prokaryotes > Bacteria > Bacilli > Streptococcus)
Genes are placed on KEGG's reference pathway by orthology. The organism may not use every step.
Class: Genetic Information Processing > Folding, sorting and degradation

The protein export is the active transport of proteins from the cytoplasm to the exterior of the cell, or to the periplasmic compartment in Gram-negative bacteria. The sec dependent pathway is the general protein export system that transports newly synthesized proteins into or across the cell membrane. The translocation channel is formed from a conserved trimeric membrane protein complex, called the Sec61/SecY complex. The twin-arginine translocation (Tat) pathway is another protein transport system that transports folded proteins in bacteria, archaea, and chloroplasts. Many Tat systems comprise three functionally different membrane proteins, TatA, TatB, and TatC, but TatA and TatE seem to have overlapping functions, with TatA having by far the more important role.

## Genes
secY (SPN994039_02470): preprotein translocase SecY subunit [K03076]
SPN994039_17610: putative preprotein translocase SecE subunit [K03073]
secG (SPN994039_08640): putative protein-export membrane protein [K03075]
SPN994039_03320: putative membrane protein [K03210]
SPN994039_17800: putative exported protein [K03210]
SPN994039_17280: membrane protein OxaA 2 precursor [K03217]
SPN994039_17920: membrane protein OxaA 1 precursor [K03217]
secA (SPN994039_14830): putative preprotein SecA subunit [K03070; EC 7.4.2.8]
ffh (SPN994039_11420): signal recognition particle protein [K03106; EC 3.6.5.4]
ftsY (SPN994039_11030): putative signal recognition particle 54 FtsY [K03110]
SPN994039_03850: putative signal peptidase I [K03100; EC 3.4.21.89]
lspA (SPN994039_08210): lipoprotein signal peptidase [K03101; EC 3.4.23.36]
